Fatty acid biosynthesis in Xanthomonas oryzae pv. oryzicola BLS256
Subsystem of Path2Models BMID000000142697, a genome-scale metabolic model of Xanthomonas oryzae pv. oryzicola BLS256. It holds 29 reactions and 20 genes.
The model assigns no subsystems; reactions are grouped by the KEGG pathway of their KEGG reaction, so a group may be only a fragment of its pathway. Arrows are two-way because the pipeline did not curate directions.

reaction | equation | compartment | EC | gene rule | PMID
R07764 | H2O + (2E)-Octadecenoyl-[acp] <-> 3-Hydroxyoctadecanoyl-[acp] | intracellular | 4.2.1.134 | XOC_3081 | -
R07763 | H(+) + 3-Oxostearoyl-[acp] + NADPH <-> 3-Hydroxyoctadecanoyl-[acp] + NADP(+) | intracellular | 1.1.1.100 | XOC_0409 or XOC_0479 or XOC_1175 or XOC_4516 | -
(3R)-3-Hydroxypalmitoyl-[acyl-carrier-protein]:NADP+ oxidoreductase | H(+) + 3-oxopalmitoyl-[acyl-carrier protein] + NADPH <-> (3R)-3-Hydroxypalmitoyl-[acyl-carrier protein] + NADP(+) | intracellular | 1.1.1.100, 2.3.1.85, 2.3.1.86 | XOC_0409 or XOC_0479 or XOC_1175 or XOC_4516 | -
(3R)-3-Hydroxypalmitoyl-[acyl-carrier-protein] hydro-lyase | H2O + trans-Hexadec-2-enoyl-[acp] <-> (3R)-3-Hydroxypalmitoyl-[acyl-carrier protein] | intracellular | 2.3.1.85, 2.3.1.86, 4.2.1.59, 4.2.1.61 | XOC_3081 or XOC_3889 | -
(3R)-3-Hydroxytetradecanoyl-[acyl-carrier-protein]:NADP+ oxidoreductase | H(+) + 3-Oxotetradecanoyl-[acp] + NADPH <-> (3R)-3-Hydroxytetradecanoyl-[acyl-carrier protein] + NADP(+) | intracellular | 1.1.1.100, 2.3.1.85, 2.3.1.86 | XOC_0409 or XOC_0479 or XOC_1175 or XOC_4516 | -
(3R)-3-Hydroxypalmitoyl-[acyl-carrier-protein] hydro-lyase | H2O + trans-Tetradec-2-enoyl-[acp] <-> (3R)-3-Hydroxytetradecanoyl-[acyl-carrier protein] | intracellular | 2.3.1.85, 2.3.1.86, 4.2.1.59, 4.2.1.61 | XOC_3081 or XOC_3889 | -
(3R)-3-Hydroxydodecanoyl-[acyl-carrier-protein]:NADP+ oxidoreductase | H(+) + 3-Oxododecanoyl-[acp] + NADPH <-> (R)-3-Hydroxydodecanoyl-[acp] + NADP(+) | intracellular | 1.1.1.100, 2.3.1.85, 2.3.1.86 | XOC_0409 or XOC_0479 or XOC_1175 or XOC_4516 | -
(3R)-3-Hydroxybutanoyl-[acyl-carrier-protein] hydro-lyase | H2O + trans-Dodec-2-enoyl-[acp] <-> (R)-3-Hydroxydodecanoyl-[acp] | intracellular | 2.3.1.85, 2.3.1.86, 4.2.1.58, 4.2.1.59, 4.2.1.60, 4.2.1.61 | XOC_3081 or XOC_3889 | -
(3R)-3-Hydroxydecanoyl-[acyl-carrier-protein]:NADP+ oxidoreductase | H(+) + 3-Oxodecanoyl-[acp] + NADPH <-> (3R)-3-Hydroxydecanoyl-[acyl-carrier protein] + NADP(+) | intracellular | 1.1.1.100, 2.3.1.85, 2.3.1.86 | XOC_0409 or XOC_0479 or XOC_1175 or XOC_4516 | -
(3R)-3-Hydroxybutanoyl-[acyl-carrier-protein] hydro-lyase | H2O + trans-Dec-2-enoyl-[acp] <-> (3R)-3-Hydroxydecanoyl-[acyl-carrier protein] | intracellular | 2.3.1.85, 2.3.1.86, 4.2.1.58, 4.2.1.59, 4.2.1.60, 4.2.1.61 | XOC_3081 or XOC_3889 | -
(3R)-3-Hydroxyoctanoyl-[acyl-carrier-protein]:NADP+ oxidoreductase | H(+) + 3-Oxooctanoyl-[acp] + NADPH <-> (3R)-3-Hydroxyoctanoyl-[acyl-carrier protein] + NADP(+) | intracellular | 1.1.1.100, 2.3.1.85, 2.3.1.86 | XOC_0409 or XOC_0479 or XOC_1175 or XOC_4516 | -
(3R)-3-Hydroxybutanoyl-[acyl-carrier-protein] hydro-lyase | H2O + trans-Oct-2-enoyl-[acp] <-> (3R)-3-Hydroxyoctanoyl-[acyl-carrier protein] | intracellular | 2.3.1.85, 2.3.1.86, 4.2.1.58, 4.2.1.59, 4.2.1.61 | XOC_3081 or XOC_3889 | -
(3R)-3-Hydroxyhexanoyl-[acyl-carrier-protein]:NADP+ oxidoreductase | H(+) + 3-Oxohexanoyl-[acp] + NADPH <-> (R)-3-Hydroxyhexanoyl-[acp] + NADP(+) | intracellular | 1.1.1.100, 2.3.1.85, 2.3.1.86 | XOC_0409 or XOC_0479 or XOC_1175 or XOC_4516 | -
(3R)-3-Hydroxybutanoyl-[acyl-carrier-protein] hydro-lyase | H2O + trans-Hex-2-enoyl-[acp] <-> (R)-3-Hydroxyhexanoyl-[acp] | intracellular | 2.3.1.85, 2.3.1.86, 4.2.1.58, 4.2.1.59 | XOC_3081 or XOC_3889 | -
(3R)-3-Hydroxybutanoyl-[acyl-carrier protein]:NADP+ oxidoreductase | H(+) + acetoacetyl-[acyl-carrier protein] + NADPH <-> NADP(+) + (3R)-3-Hydroxybutanoyl-[acyl-carrier protein] | intracellular | 1.1.1.100, 2.3.1.85, 2.3.1.86 | XOC_0409 or XOC_0479 or XOC_1175 or XOC_4516 | -
(3R)-3-Hydroxybutanoyl-[acyl-carrier-protein] hydro-lyase | H2O + But-2-enoyl-[acyl-carrier protein] <-> (3R)-3-Hydroxybutanoyl-[acyl-carrier protein] | intracellular | 4.2.1.58, 4.2.1.59 | XOC_3081 or XOC_3889 | -
acetyl-CoA:[acyl-carrier-protein] S-acetyltransferase | CoA + acetyl-[acyl-carrier protein] <-> acetyl-CoA(4-) + holo-[acyl-carrier protein] | intracellular | 2.3.1.179, 2.3.1.180, 2.3.1.38, 2.3.1.41, 2.3.1.85, 2.3.1.86 | XOC_0329 or XOC_1172 or XOC_2363 | -
R07762 | CO(2) + 3-Oxostearoyl-[acp] + holo-[acyl-carrier protein] <-> carboxyacetyl-[acyl-carrier protein] + palmitoyl-[acyl-carrier protein] | intracellular | 2.3.1.179, 2.3.1.199, 2.3.1.41 | XOC_1177 or XOC_0437 or XOC_3890 | -
Acyl-[acyl-carrier-protein]:malonyl-[acyl-carrier-protein] C-acyltransferase (decarboxylating) | acetyl-[acyl-carrier protein] + carboxyacetyl-[acyl-carrier protein] <-> acetoacetyl-[acyl-carrier protein] + CO(2) + holo-[acyl-carrier protein] | intracellular | 2.3.1.179, 2.3.1.180, 2.3.1.41, 2.3.1.85, 2.3.1.86 | XOC_0329 or XOC_1172 or XOC_2363 or XOC_0437 or XOC_3890 or XOC_1177 | -
Tetradecanoyl-[acyl-carrier protein]:malonyl-[acyl-carrier-protein] C-acyltransferase (decarboxylating) | CO(2) + 3-oxopalmitoyl-[acyl-carrier protein] + holo-[acyl-carrier protein] <-> carboxyacetyl-[acyl-carrier protein] + myristoyl-[acyl-carrier protein] | intracellular | 2.3.1.179, 2.3.1.180, 2.3.1.41, 2.3.1.85, 2.3.1.86 | XOC_1177 or XOC_0437 or XOC_3890 | -
dodecanoyl-[acyl-carrier-protein]:malonyl-[acyl-carrier-protein] C-acyltransferase (decarboxylating) | CO(2) + 3-Oxotetradecanoyl-[acp] + holo-[acyl-carrier protein] <-> carboxyacetyl-[acyl-carrier protein] + a dodecanoyl-[acp] | intracellular | 2.3.1.179, 2.3.1.180, 2.3.1.41, 2.3.1.85, 2.3.1.86 | XOC_1177 or XOC_0437 or XOC_3890 | -
Decanoyl-[acyl-carrier protein]:malonyl-[acyl-carrier-protein] C-acyltransferase (decarboxylating) | CO(2) + 3-Oxododecanoyl-[acp] + holo-[acyl-carrier protein] <-> decanoyl-[acyl-carrier protein] + carboxyacetyl-[acyl-carrier protein] | intracellular | 2.3.1.179, 2.3.1.180, 2.3.1.41, 2.3.1.85, 2.3.1.86 | XOC_1177 or XOC_0437 or XOC_3890 | -
Octanoyl-[acyl-carrier protein]:malonyl-[acyl-carrier-protein] C-acyltransferase (decarboxylating) | CO(2) + 3-Oxodecanoyl-[acp] + holo-[acyl-carrier protein] <-> carboxyacetyl-[acyl-carrier protein] + octanoyl-[acyl-carrier protein] | intracellular | 2.3.1.179, 2.3.1.180, 2.3.1.41, 2.3.1.85, 2.3.1.86 | XOC_1177 or XOC_0437 or XOC_3890 | -
hexanoyl-[acyl-carrier protein]:malonyl-[acyl-carrier-protein] C-acyltransferase (decarboxylating) | CO(2) + 3-Oxooctanoyl-[acp] + holo-[acyl-carrier protein] <-> carboxyacetyl-[acyl-carrier protein] + Hexanoyl-[acp] | intracellular | 2.3.1.179, 2.3.1.180, 2.3.1.41, 2.3.1.85, 2.3.1.86 | XOC_1177 or XOC_0437 or XOC_3890 | -
butyryl-[acyl-carrier protein]:malonyl-[acyl-carrier-protein] C-acyltransferase (decarboxylating) | CO(2) + 3-Oxohexanoyl-[acp] + holo-[acyl-carrier protein] <-> carboxyacetyl-[acyl-carrier protein] + Butyryl-[acp] | intracellular | 2.3.1.179, 2.3.1.180, 2.3.1.41, 2.3.1.85, 2.3.1.86 | XOC_1177 or XOC_0437 or XOC_3890 | -
Malonyl-CoA:[acyl-carrier-protein] S-malonyltransferase | CoA + carboxyacetyl-[acyl-carrier protein] <-> malonyl-CoA(5-) + holo-[acyl-carrier protein] | intracellular | 2.3.1.0, 2.3.1.39, 2.3.1.85, 2.3.1.86 | XOC_1174 | -
Acetyl-CoA:carbon-dioxide ligase (ADP-forming) | H(+) + malonyl-CoA(5-) + ADP + phosphate <-> acetyl-CoA(4-) + ATP + bicarbonate | intracellular | 6.4.1.2 | XOC_2949 or XOC_3086 or XOC_4157 or XOC_4159 | -
Palmitate:CoA ligase (AMP-forming) | diphosphate(3-) + AMP + palmitoyl-CoA <-> palmitate + CoA + ATP | intracellular | 6.2.1.12, 6.2.1.3 | XOC_2267 | -
Acyl-[acyl-carrier-protein],hydrogen-donor:oxygen oxidoreductase | Oleoyl-[acyl-carrier protein] + 2 H2O + an oxidized electron acceptor <-> Octadecanoyl-[acyl-carrier protein] + AH2 + dioxygen | intracellular | 1.14.19.2 | XOC_0267 or XOC_3116 | -